One subsystem of Path2Models BMID000000141484, a genome-scale metabolic model of Sulfolobus acidocaldarius (strain ATCC 33909 / DSM 639 / JCM 8929 / NBRC 15157 / NCIMB 11770): 12 reactions and 13 genes.
The model assigns no subsystems; reactions are grouped by the KEGG pathway of their KEGG reaction, so a group may be only a fragment of its pathway. Arrows are two-way because the pipeline did not curate directions.

reaction | equation | compartment | EC | gene rule | PMID
CTP:riboflavin 5'-phosphotransferase | H(+) + CDP + flavin mononucleotide ⇌ riboflavin + CTP(3-) | intracellular | 2.7.1.161 | SACI_RS06365 | -
6,7-Dimethyl-8-(1-D-ribityl)lumazine:6,7-dimethyl-8-(1-D-ribityl)lumazine 2,3-butanediyltransferase | H(+) + riboflavin + 5-amino-6-(D-ribitylamino)uracil ⇌ H(+) + 2 6,7-dimethyl-8-(1-D-ribityl)lumazine | intracellular | 2.5.1.9 | ribC or MetaCyc_GH9J_806_MONOMER or MetaCyc_GH9J_807_MONOMER | -
5-amino-6-(D-ribitylamino)uracil butanedionetransferase | H(+) + 6,7-dimethyl-8-(1-D-ribityl)lumazine + 2 H2O + phosphate ⇌ H(+) + 1-deoxy-L-glycero-tetrulose 4-phosphate + 5-amino-6-(D-ribitylamino)uracil | intracellular | 2.5.1.78, 2.5.1.9 | ribH | -
D-ribulose 5-phosphate formate-lyase (L-3,4-dihydroxybutan-2-one 4-phosphate-forming) | H(+) + 1-deoxy-L-glycero-tetrulose 4-phosphate + formate ⇌ D-ribulose 5-phosphate(2-) | intracellular | 4.1.99.12 | SACI_RS03935 or MetaCyc_GH9J_808_MONOMER | -
ATP:riboflavin 5'-phosphotransferase | H(+) + flavin mononucleotide + ADP ⇌ riboflavin + ATP | intracellular | 2.7.1.26 | SACI_RS06365 | -
2,5-diamino-6-(5-phospho-D-ribitylamino)pyrimidin-4(3H)-one:NAD+ 1'-oxidoreductase | H(+) + NADH(2-) + 2,5-diamino-4-hydroxy-6-(5-phosphonatoribosylamino)pyrimidine(3-) ⇌ 2,5-diamino-6-(1-D-ribitylamino)pyrimidin-4(3H)-one 5'-phosphate + NAD(+) | intracellular | 1.1.1.302 | SACI_RS10465 | -
2,5-diamino-6-(5-phospho-D-ribitylamino)pyrimidin-4(3H)-one:NADP+ 1'-oxidoreductase | H(+) + NADPH + 2,5-diamino-4-hydroxy-6-(5-phosphonatoribosylamino)pyrimidine(3-) ⇌ 2,5-diamino-6-(1-D-ribitylamino)pyrimidin-4(3H)-one 5'-phosphate + NADP(+) | intracellular | 1.1.1.302 | SACI_RS10465 | -
FMNH2:NADP+ oxidoreductase | 2 H(+) + flavin mononucleotide + NADPH ⇌ FMNH2 + NADP(+) | intracellular | 1.5.1.-, 1.5.1.29, 1.5.1.38, 1.5.1.39 | MetaCyc_GH9J_1232_MONOMER | -
R09083 | 5,6-dimethylbenzimidazole + H2O + D-erythrose 4-phosphate(2-) ⇌ FMNH2 + dioxygen | intracellular | 1.14.99.40 | bluB | -
5-amino-6-(5-phosphoribitylamino)uracil:NADP+ 1'-oxidoreductase | H(+) + 5-amino-6-(5-phospho-D-ribosylamino)uracil + NADPH ⇌ 5-amino-6-(5-phospho-D-ribitylamino)uracil + NADP(+) | intracellular | 1.1.1.193 | MetaCyc_GH9J_2122_MONOMER | -
GTP 8,9-hydrolase (phosphate-forming) | 3 H2O + GTP ⇌ 2 H(+) + 2-amino-5-formylamino-6-(1-D-ribosylamino)pyrimidin-4(3H)-one 5'-phosphate + 2 phosphate | intracellular | 3.5.4.29 | SACI_RS03920 | -
ATP:FMN adenylyltransferase | H(+) + ATP + flavin mononucleotide ⇌ diphosphate(3-) + FAD | intracellular | 2.7.7.2 | SACI_RS06370 | -

Genes: SACI_RS03935, MetaCyc_GH9J_808_MONOMER, ribH, ribC, MetaCyc_GH9J_806_MONOMER, MetaCyc_GH9J_807_MONOMER, SACI_RS06365, SACI_RS10465, bluB, SACI_RS03920, SACI_RS06370, MetaCyc_GH9J_1232_MONOMER, MetaCyc_GH9J_2122_MONOMER

Subsystem: Riboflavin metabolism